Anaplerotic Reactions in an organism or community that the file does not name
Subsystem of SRR9205972.asm1 (Gibbons-Lab/2021_microbiome_course_data), a genome-scale metabolic model of an organism or community that the file does not name. It holds 5 reactions and 5 genes.
The model file names no subsystems; reactions are grouped by the subsystem or pathway that their identifiers have in BiGG, VMH, KEGG or MetaCyc, so a group may be only a fragment of its pathway.

reaction | equation | compartment | EC | gene rule | PMID
ME1: Malic enzyme (NAD) | L-Malate + NAD+ => CO2 + NADH + Pyruvate | cytosol | 1.1.1.38, 1.1.1.39 | k141_32_45 | -
ME2: Malic enzyme (NADP) | L-Malate + NADP+ => CO2 + NADPH + Pyruvate | cytosol | 1.1.1.40 | k141_32_45 | -
PPA: Inorganic diphosphatase | H2O + Diphosphate => H+ + 2 Phosphate | cytosol | 3.6.1.1 | k141_46_46 or k141_53_63 or k141_69_63 | -
PPA2: Inorganic triphosphatase | H2O + Inorganic triphosphate => H+ + Phosphate + Diphosphate | cytosol | 3.6.1.25 | k141_69_63 | -
PPCK: Phosphoenolpyruvate carboxykinase | ATP + Oxaloacetate => ADP + CO2 + Phosphoenolpyruvate | cytosol | 4.1.1.49 | k141_5_74 | -